Sulfur cycle - Bacillus amyloliquefaciens CC178
KEGG pathway bamc01320
Organism: Bacillus amyloliquefaciens CC178 (Prokaryotes > Bacteria > Bacilli > Bacillus)
Derived from the reference map by orthology, which does not show that the pathway is active here.
Only part of this genome's gene assignments is listed here.
Class: Pathway map

Assimilatory sulfate reduction, sulfate => H2S (module M00176, complete in this genome)
(1) Sulfate => Adenylyl sulfate. ATP + Sulfate <=> Diphosphate + Adenylyl sulfate (R00529, EC 2.7.7.4). Catalysed by sulfate adenylyltransferase: U471_15810.
(2) Adenylyl sulfate => 3'-Phosphoadenylyl sulfate. ATP + Adenylyl sulfate <=> ADP + 3'-Phosphoadenylyl sulfate (R00509, EC 2.7.1.25). Catalysed by adenylylsulfate kinase: U471_15820.
(3) 3'-Phosphoadenylyl sulfate => Sulfite. Thioredoxin + 3'-Phosphoadenylyl sulfate <=> Thioredoxin disulfide + Sulfite + Adenosine 3',5'-bisphosphate (R02021, EC 1.8.4.8). Catalysed by phosphoadenosine phosphosulfate reductase: U471_15790.
(4) Sulfite => Hydrogen sulfide. Hydrogen sulfide + 3 NADP+ + 3 H2O <=> Sulfite + 3 NADPH + 3 H+ (R00858, EC 1.8.1.2). Catalysed by sulfite reductase (NADPH) flavoprotein alpha-component: U471_31760; sulfite reductase (NADPH) hemoprotein beta-component: U471_31750.

Further reactions
- Hydrogen sulfide => L-Cysteine. O-Acetyl-L-serine + Hydrogen sulfide <=> L-Cysteine + Acetate (R00897, EC 2.5.1.47). Catalysed by cysteine synthase: U471_28200.

Modules complete in this genome
- Cysteine biosynthesis, serine => cysteine (M00021)
- Assimilatory sulfate reduction, sulfate => H2S (M00176)
